Parabacteroides sp. D13 (cgj-tang/MAMBO_MCMC_run): Glycolysis / Gluconeogenesis
Organism: Parabacteroides sp. D13
18 reactions and 41 genes.
The model file names no subsystems; reactions are grouped by the subsystem or pathway that their identifiers have in BiGG, VMH, KEGG or MetaCyc, so a group may be only a fragment of its pathway.

1. enolase, EC 4.2.1.11
   D-Glycerate 2-phosphate ⇌ Water + Phosphoenolpyruvate  (cytosol)
   Genes: 563193.3.peg.212 or 563193.3.peg.2848

2. pyruvate kinase, EC 3.4.2.1
   ADP + proton + Phosphoenolpyruvate → ATP + pyruvate  (cytosol)
   Genes: 0000000.0.peg.878

3. aldose 1-epimerase (glucose), reversible, EC 5.1.3.3
   beta D-glucose ⇌ D-glucose  (cytosol)
   Genes: 0000000.0.peg.1226 or 0000000.0.peg.607

4. hexokinase (D-glucose:ATP), EC 1.1.1.35
   ATP + D-glucose → ADP + D-Glucose 6-phosphate + proton  (cytosol)
   Genes: 563193.3.peg.11 or 563193.3.peg.1262 or 563193.3.peg.1976 or 563193.3.peg.432 or 563193.3.peg.890

5. glucose-6-phosphate isomerase, EC 5.3.1.9
   D-Glucose 6-phosphate ⇌ D-Fructose 6-phosphate  (cytosol)
   Genes: 563193.3.peg.4362 or 563193.3.peg.889 or 563193.3.peg.891

6. beta-D-Glucose 6-phosphate ketol-isomerase, EC 5.3.1.9
   beta-D-glucose 6-phosphate ⇌ D-Fructose 6-phosphate  (cytosol)
   Genes: 0000000.0.peg.4362 or 0000000.0.peg.889

7. phosphofructokinase, EC 2.7.1.11
   ATP + D-Fructose 6-phosphate → ADP + D-Fructose 1,6-bisphosphate + proton  (cytosol)
   Genes: 563193.3.peg.346 or 563193.3.peg.4223 or 563193.3.peg.598

8. fructose-bisphosphate aldolase, EC 4.1.2.13
   D-Fructose 1,6-bisphosphate ⇌ Dihydroxyacetone phosphate + Glyceraldehyde 3-phosphate  (cytosol)
   Genes: 563193.3.peg.2141 or 563193.3.peg.3230 or 563193.3.peg.350

9. triose-phosphate isomerase, EC 5.3.1.1
   Dihydroxyacetone phosphate ⇌ Glyceraldehyde 3-phosphate  (cytosol)
   Genes: 563193.3.peg.3664

10. glyceraldehyde-3-phosphate dehydrogenase, EC 1.2.1.12
   Glyceraldehyde 3-phosphate + Nicotinamide adenine dinucleotide + hydrogenphosphate ⇌ 3-Phospho-D-glyceroyl phosphate + proton + Nicotinamide adenine dinucleotide - reduced  (cytosol)
   Genes: 563193.3.peg.3843

11. phosphoglycerate kinase, EC 2.7.2.3
   3-Phospho-D-glycerate + ATP ⇌ 3-Phospho-D-glyceroyl phosphate + ADP  (cytosol)
   Genes: 563193.3.peg.1429
   KEGG R01512

12. fructose-bisphosphatase, EC 3.1.3.11
   D-Fructose 1,6-bisphosphate + Water → D-Fructose 6-phosphate + hydrogenphosphate  (cytosol)
   Genes: 563193.3.peg.518

13. Pyrophosphate--fructose 6-phosphate 1-phosphotransferase, beta subunit (EC 2.7.1.90)
   D-Fructose 6-phosphate + Diphosphate → D-Fructose 1,6-bisphosphate + proton + hydrogenphosphate  (cytosol)
   Genes: 563193.3.peg.2736

14. glycine-cleavage complex, EC 1.8.1.4
   Dihydrolipolprotein + Nicotinamide adenine dinucleotide → proton + Lipoylprotein + Nicotinamide adenine dinucleotide - reduced  (cytosol)
   Genes: 0000000.0.peg.1038 or (0000000.0.peg.1038 and 0000000.0.peg.2570) or 0000000.0.peg.130

15. ATPD-glucose 6-phosphotransferase, EC 2.7.1.1
   ATP + beta D-glucose → ADP + beta-D-glucose 6-phosphate + proton  (cytosol)
   Genes: 0000000.0.peg.11 or 0000000.0.peg.1262 or 0000000.0.peg.1976 or 0000000.0.peg.432 or 0000000.0.peg.890

16. phosphoglucomutase, EC 5.4.2.2
   beta D-Glucose 1-phosphate ⇌ beta-D-glucose 6-phosphate  (cytosol)
   Genes: 0000000.0.peg.4365

17. pyruvate dehydrogenase (dihydrolipoamide dehydrogenase), EC 1.8.1.4
   dihydrolipoamide + Nicotinamide adenine dinucleotide → proton + lipoamide + Nicotinamide adenine dinucleotide - reduced  (cytosol)
   Genes: 0000000.0.peg.130 or 0000000.0.peg.1402 or 0000000.0.peg.1444

18. phosphoglycerate mutase, EC 5.4.2.1
   D-Glycerate 2-phosphate ⇌ 3-Phospho-D-glycerate  (cytosol)
   Genes: 563193.3.peg.1349 or 563193.3.peg.349 or 563193.3.peg.3586 or 563193.3.peg.3615
   KEGG R01518